One subsystem of AGORA2 Streptococcus agalactiae GB00082, a genome-scale metabolic model of Streptococcus agalactiae GB00082, version 2.01: 19 reactions and 37 genes.

1. 5-dehydro-D-gluconate reductase, EC 1.1.1.69
   5-Dehydro-D-gluconate + H+ + NADPH <=> D-gluconate + NADP+  (cytosol)
   Genes: dhuD [WP_000139173.1]
   MetaNetX MNXR7181

2. Deoxyribokinase, EC 2.7.1.15
   ATP + 2-deoxy-D-ribose => 2-deoxy-D-ribose 5-phosphate(2-) + ADP + H+  (cytosol)
   Genes: WP_000065863.1 or SAG0306_RS114015
   Rhea 30874; KEGG R02750; MetaNetX MNXR97781

3. 2-Deoxy-D-ribose-5-phosphate acetaldehyde-lyase, EC 4.1.2.4
   2-deoxy-D-ribose 5-phosphate(2-) <=> Acetaldehyde + Glyceraldehyde 3-phosphate  (cytosol)
   Genes: SAG0306_RS119000
   MetaNetX MNXR50871

4. 2-dehydro-3-deoxy-D-gluconate-6-phosphate, EC 4.1.2.14
   2-Dehydro-3-deoxy-D-gluconate 6-phosphate <=> Glyceraldehyde 3-phosphate + Pyruvate  (cytosol)
   Genes: 1154897.3.102_1.peg or 1154897.3.1046_1.peg
   MetaNetX MNXR55318

5. Transaldolase, EC 2.2.1.2
   Glyceraldehyde 3-phosphate + Sedoheptulose 7-phosphate <=> D-Erythrose 4-phosphate + D-Fructose 6-phosphate  (cytosol)
   Genes: 1154897.3.1231_41.peg or 1154897.3.1307_41.peg
   KEGG R01827; MetaNetX MNXR104715

6. Sedoheptulose 1,7-bisphosphate D-glyceraldehyde-3-phosphate-lyase, EC 4.1.2.13
   Sedoheptulose 1,7-bisphosphate <=> Dihydroxyacetone phosphate + D-Erythrose 4-phosphate  (cytosol)
   Genes: SAG0306_RS114055
   MetaNetX MNXR2186

7. Transketolase, EC 2.2.1.1
   D-Erythrose 4-phosphate + D-xylulose 5-phosphate(2-) <=> D-Fructose 6-phosphate + Glyceraldehyde 3-phosphate  (cytosol)
   Genes: 1154897.3.1230_42.peg or 1154897.3.1467_44.peg or 1154897.3.1468_43.peg or 1154897.3.1868_42.peg
   KEGG R01830; MetaNetX MNXR104869

8. Transketolase, EC 2.2.1.1
   alpha-D-Ribose 5-phosphate + D-xylulose 5-phosphate(2-) <=> Glyceraldehyde 3-phosphate + Sedoheptulose 7-phosphate  (cytosol)
   Genes: 1154897.3.1230_42.peg or 1154897.3.1467_44.peg or 1154897.3.1468_43.peg or 1154897.3.1868_42.peg
   MetaNetX MNXR104868

9. ATPSedoheptulose 7-phosphate 1-phosphotransferase, EC 2.7.1.11
   ATP + Sedoheptulose 7-phosphate => ADP + H+ + Sedoheptulose 1,7-bisphosphate  (cytosol)
   Genes: SAG0306_RS119120 or SAG0306_RS115510
   MetaNetX MNXR4174

10. 2-Deoxy-D-Ribose 1-Phosphate 1, 5-Phosphomutase Ec:5.4.2.7
   2-Deoxy-D-ribose 1-phosphate <=> 2-deoxy-D-ribose 5-phosphate(2-)  (cytosol)
   Genes: WP_000313685.1 or SAG0306_RS119005 or SAG0306_RS112525 or QOR44_RS05900 [WP_000077187.1] or SAG0306_RS118745 or WP_000313684.1 or WP_000077147.1 or SAG0306_RS112520
   MetaNetX MNXR4396

11. ATP:Sedoheptulose 1-Phosphotransferase, EC 2.7.1.3
   Sedoheptulose + ATP <=> Sedoheptulose 1-phosphate + ADP + H+  (cytosol)
   Genes: SAG0306_RS119075
   KEGG R03819

12. Phosphopentomutase, EC 5.4.2.-, 5.4.2.2, 5.4.2.7
   alpha-D-Ribose 1-phosphate <=> alpha-D-Ribose 5-phosphate  (cytosol)
   Genes: WP_000313685.1 or SAG0306_RS112525 or SAG0306_RS119005 or WP_000313684.1 or QOR44_RS05900 [WP_000077187.1] or SAG0306_RS118745 or WP_000077147.1 or SAG0306_RS112520
   MetaNetX MNXR103115

13. Phosphoribosylpyrophosphate Synthetase, EC 2.7.6.1
   ATP + alpha-D-Ribose 5-phosphate <=> AMP + H+ + 5-Phospho-alpha-D-ribose 1-diphosphate  (cytosol)
   Genes: SAG0306_RS112075 or SAG0306_RS113070
   MetaNetX MNXR103215

14. Ribose-5-Phosphate Isomerase, EC 5.3.1.6
   alpha-D-Ribose 5-phosphate <=> D-ribulose 5-phosphate(2-)  (cytosol)
   Genes: 1154897.3.394_39.peg
   MetaNetX MNXR104084

15. Ribulose 5-Phosphate 3-Epimerase, EC 5.1.3.1
   D-ribulose 5-phosphate(2-) <=> D-xylulose 5-phosphate(2-)  (cytosol)
   Genes: (SAG0306_RS114540 or WP_000106178.1 or SAG0306_RS114740) or (SAG0306_RS118665 or WP_000139159.1)
   KEGG R01529; MetaNetX MNXR104083

16. D-Xylulose 5-phosphate D-glyceraldehyde-3-phosphate-lyase, EC 4.1.2.22
   phosphate + D-xylulose 5-phosphate(2-) => Acetyl phosphate + Glyceraldehyde 3-phosphate + H2O  (cytosol)
   Genes: SAG0306_RS114430 or WP_001288405.1
   MetaNetX MNXR79509

17. Ribokinase, EC 2.7.1.15
   ATP + D-ribose => ADP + H+ + alpha-D-Ribose 5-phosphate  (cytosol)
   Genes: SAG0306_RS114015 or WP_000065863.1
   MetaNetX MNXR103431

18. D-Ribulokinase, EC 2.7.1.47
   ATP + D-ribulose => ADP + H+ + D-ribulose 5-phosphate(2-)  (cytosol)
   Genes: SAG0306_RS119465 or WP_000280417.1

19. Xylulokinase, EC 2.7.1.17
   ATP + D-xylulose => ADP + H+ + D-xylulose 5-phosphate(2-)  (cytosol)
   Genes: SAG0306_RS114410
   KEGG R01639; MetaNetX MNXR105255

Genes: dhuD, WP_000065863.1, SAG0306_RS114015, SAG0306_RS119000, 1154897.3.102_1.peg, 1154897.3.1046_1.peg, SAG0306_RS114055, SAG0306_RS119075, SAG0306_RS119120, SAG0306_RS115510, WP_000313685.1, SAG0306_RS112525, SAG0306_RS119005, WP_000313684.1, QOR44_RS05900, SAG0306_RS118745, WP_000077147.1, SAG0306_RS112520, SAG0306_RS112075, SAG0306_RS113070, SAG0306_RS119465, WP_000280417.1, SAG0306_RS114540, WP_000106178.1, SAG0306_RS114740, SAG0306_RS118665, WP_000139159.1, 1154897.3.394_39.peg, 1154897.3.1231_41.peg, 1154897.3.1307_41.peg, 1154897.3.1230_42.peg, 1154897.3.1467_44.peg, 1154897.3.1468_43.peg, 1154897.3.1868_42.peg, SAG0306_RS114430, WP_001288405.1, SAG0306_RS114410

Subsystem: Pentose phosphate pathway